One subsystem of EMBL GEMs Roseburia hominis A2 183, a genome-scale metabolic model of Roseburia hominis A2 183: 3 reactions and 1 gene.
The model file names no subsystems; reactions are grouped by the subsystem or pathway that their identifiers have in BiGG, VMH, KEGG or MetaCyc, so a group may be only a fragment of its pathway.

reaction | equation | compartment | EC | gene rule | PMID
D Fructose 1 phosphate D glyceraldehyde 3 phosphate lyase | D-Fructose 1-phosphate ⇌ Dihydroxyacetone phosphate + D-Glyceraldehyde | cytosol | 4.1.2.13 | WP_014078669.1 | -
L-rhamnose transport via proton symport | H+ [extracellular space] + L-Rhamnose [extracellular space] → H+ [cytosol] + L-Rhamnose [cytosol] | several | - | - | -
D sorbitol dehydrogenase  D fructose producing | NAD+ + D-Sorbitol → D-Fructose + H+ + NADH | cytosol | 1.1.1.15 | - | -

Subsystem: Fructose and mannose metabolism